Gut microbiome atlas model msp_1126: Streptomycin biosynthesis
Organism: Prevotella corporis (metagenomic species pangenome msp_1126)
4 reactions.
The model file names no subsystems; reactions are grouped by the subsystem or pathway that their identifiers have in BiGG, VMH, KEGG or MetaCyc, so a group may be only a fragment of its pathway.

1. ATP:D-glucose 6-phosphotransferase, EC 2.7.1.1, 2.7.1.2
   ATP + D-Glucose => ADP + D-glucose-6-phosphate  (cytosol)

2. dTDPglucose 4,6-hydro-lyase, EC 4.2.1.46
   dTDPglucose => H2O + dTDP-4-oxo-6-deoxy-D-glucose  (cytosol)

3. dTDP-4-dehydro-6-deoxy-D-glucose 3,5-epimerase, EC 5.1.3.13
   dTDP-4-oxo-6-deoxy-D-glucose <=> dTDP-4-oxo-L-rhamnose  (cytosol)

4. dTDP-6-deoxy-L-mannose:NADP+ 4-oxidoreductase, EC 1.1.1.133
   NADPH + H+ + dTDP-4-oxo-L-rhamnose => NADP + dTDP-rhamnose  (cytosol)